AGORA 1.03 Atopobium parvulum DSM 20469, a genome-scale metabolic model of Atopobium parvulum DSM 20469: subsystems with one or two reactions

- 4-Aminobutanal + H2O + NAD+ -> 4-Aminobutanoate + 2 H+ + NADH in the cytosol. Aminobutyraldehyde Dehydrogenase (EC 1.2.1.-, 1.2.1.19, 1.2.1.3), encoded by g.1956.peg.718.
Subsystem: beta-Alanine metabolism

- acyl carrier protein + Acetyl-CoA <-> Acetyl-ACP + CoA in the cytosol. Acetyl Coenzyme A Acp Transacylase (EC 2.3.1.-, 2.3.1.179, 2.3.1.180), no gene assigned.
- acyl carrier protein + Malonyl-CoA <-> CoA + Malonyl-[acyl-carrier protein] in the cytosol. Malonyl Coenzyme A-Acp Transacylase (EC 2.3.1.-, 2.3.1.0, 2.3.1.39), no gene assigned.
Subsystem: Fatty acid oxidation

- L-ascorbate-6-phosphate + H2O -> 3-keto-L-gulonate-6-phosphate + H+ in the cytosol. L-ascorbate 6-phosphate lactonase (EC 3.1.1, 3.1.1.-), encoded by g.1956.peg.151.
- D-Galactarate -> 5-Dehydro-4-deoxy-D-glucarate + H2O in the cytosol. galactarate dehydratase (EC 4.2.1.42), encoded by g.1956.peg.1032.
Subsystem: Ascorbate and aldarate metabolism

- Biocytin + H2O -> Biotin + L-lysinium(1+) in the cytosol. Biotinidase (Biotin) (EC 3.5.1.12), encoded by g.1956.peg.137 or g.1956.peg.664.
Subsystem: Biotin metabolism

- Coproporphyrinogen III + 2 H+ + O2 -> 2 CO2 + 2 H2O + Protoporphyrinogen IX in the cytosol. Coproporphyrinogen Oxidase (O2 Required) (EC 1.3.3.3), encoded by g.1956.peg.1269.
Subsystem: Heme synthesis

- N-Formimidoyl-L-glutamate + H2O + H+ -> Formamide + L-glutamate(1-) in the cytosol. formimidoylglutamase (EC 3.5.3.8), encoded by g.1956.peg.638.
- H+ + L-histidine -> CO2 + histamium in the cytosol. Histidine Decarboxylase (EC 4.1.1.22, 4.1.1.28), encoded by g.1956.peg.1250.
Subsystem: Histidine metabolism

- dTTP + D-Glucose 1-phosphate + H+ -> dTDP-glucose(2-) + Diphosphate in the cytosol. Glucose-1-Phosphate Thymidylyltransferase (EC 2.7.7.24), encoded by g.1956.peg.1190.
- dTDP-glucose(2-) -> dTDP-4-dehydro-6-deoxy-alpha-D-glucose(2-) + H2O in the cytosol. DTDPglucose 4, 6-Dehydratase (EC 4.2.1.46), encoded by g.1956.peg.1032.
Subsystem: Nucleotide sugar metabolism

- ATP + L-glutamate(1-) + tRNA (Glu) -> AMP + L-Glutamyl-tRNA(Glu) + Diphosphate in the cytosol. Glutamyl-tRNA synthetase (EC 6.1.1, 6.1.1.17, 6.1.1.24), encoded by g.1956.peg.405.
Subsystem: tRNA Charging

- CO2 + H2O <-> H+ + Bicarbonate in the cytosol. Carboxylic Acid Dissociation, no gene assigned.
- H2O + triphosphate(5-) -> H+ + phosphate + Diphosphate in the cytosol. Inorganic Triphosphatase (EC 3.6.1.25), no gene assigned.
Subsystem: Miscellaneous

- 29 H2O + Chicory inulin, 30 monosaccharide units (29 fru, 1 glc) on average -> 29 D-Fructose + D-glucose in the cytosol. Inulin degradation by beta-2->1-fructanase, no gene assigned.
Subsystem: Plant polysaccharide degradation

- CTP + 3-Deoxy-D-manno-2-octulosonate -> CMP-3-deoxy-D-manno-octulosonate + Diphosphate in the cytosol. 3-deoxy-manno-octulosonate cytidylyltransferase (EC 2.7.7.38), encoded by g.1956.peg.549.
- dTDP-4-dehydro-6-deoxy-L-mannose(2-) + H+ + NADPH <-> dTDP-L-rhamnose + NADP+ in the cytosol. dTDP-4-dehydrorhamnose reductase, reversible, encoded by g.1956.peg.1192 or g.1956.peg.1192.
Subsystem: Lipopolysaccharide biosynthesis

- GT1b + H2O -> N-acetylneuraminate + GD1b in the cytosol. Sialidase, Cytosol (Neu2), encoded by g.1956.peg.1044.
Subsystem: O-Glycan degradation

- Acetoacetyl-CoA + H+ + NADPH -> (S)-3-hydroxybutanoyl-CoA(4-) + NADP+ in the cytosol. acetoacetyl-CoA reductase reversible, encoded by g.1956.peg.724 or g.1956.peg.724.
Subsystem: Butanoate metabolism

- H2O + Diphosphate -> H+ + 2 phosphate in the cytosol. Inorganic Diphosphatase (EC 3.6.1.1), encoded by g.1956.peg.828.
Subsystem: Oxidative phosphorylation

- NAD+ + All-trans-Retinol <-> H+ + NADH + All-trans-Retinal in the cytosol. Retinol Dehydrogenase (All-Trans) (EC 1.1.1.1, 1.1.1.105), encoded by g.1956.peg.898.
Subsystem: Vitamin A metabolism

- ATP + H2O + Selenide -> AMP + phosphate + Selenophosphate in the cytosol. Selenophosphate Synthase (EC 2.7.9.3), encoded by g.1956.peg.242.
Subsystem: Selenoamino acid metabolism

- Hydrogen peroxide + Reduced thioredoxin -> 2 H2O + Oxidized thioredoxin in the cytosol. hydrogen peroxide reductase (thioredoxin) (EC 1.11.1.15, 1.11.1.16), encoded by g.1956.peg.605.
Subsystem: ROS detoxification

- H2O + Peptide-L-methionine + Oxidized thioredoxin <-> Peptide-L-methionine (R)-S-oxide + Reduced thioredoxin in the cytosol. Peptide-methionine thioredoxin-disulfide S-oxidoreductase, encoded by g.1956.peg.1048.
Subsystem: Others

- H+ + NADPH + Oxidized thioredoxin <-> NADP+ + Reduced thioredoxin in the cytosol. Thioredoxin reductase (EC 1.8.1.9), encoded by g.1956.peg.1184.
- 2 Reduced glutathione + thiosulfate(2-) <-> Oxidized glutathione + Hydrogen sulfide + Sulfite in the cytosol. Thiosulfate thiol sulfurtransferase, encoded by g.1956.peg.1091 or g.1956.peg.1251 or g.1956.peg.74.
Subsystem: Sulfur metabolism

- ATP + D-glycerate -> 3-Phospho-D-glycerate + ADP + H+ in the cytosol. ATP:(R)-Glycerate 3-Phosphotransferase Ec:2.7.1.31, encoded by g.1956.peg.799.
Subsystem: Unassigned

- NAD+ + 5beta-cholestane-3alpha,7alpha,26-triol <-> H+ + NADH + 3alpha,7alpha-dihydroxy-5beta-cholestan-26-al in the cytosol. Alcohol Dehydrogenase Bile Acid Biosynthesis, encoded by g.1956.peg.898.
Subsystem: Bile acid synthesis